Membrane bioenergetics in an organism or community that the file does not name
Subsystem of SRR9206474.asm1 (Gibbons-Lab/2021_microbiome_course_data), a genome-scale metabolic model of an organism or community that the file does not name. It holds 3 reactions and 5 genes.
The model file names no subsystems; reactions are grouped by the subsystem or pathway that their identifiers have in BiGG, VMH, KEGG or MetaCyc, so a group may be only a fragment of its pathway.

1. Menaquinol oxidase  71 protons (CYTB_B2)
   2 H+ [cytosol] + Menaquinol 7 [cytosol] + 0.5 O2 [cytosol] → H2O [cytosol] + 2 H+ [extracellular space] + Menaquinone 7 [cytosol]
   Genes: k141_3097_3 or (k141_2514_3 and k141_3097_3)

2. FMN reductase  NADPH dependent (FMNRy)
   FMN C17H19N4O9P + H+ + NADPH → Flavin mononucleotide reduced C17H21N4O9P + NADP+  (cytosol)
   Genes: k141_1510_54

3. Nitrate reductase (NTR3B)
   2 H+ [cytosol] + Menaquinol 7 [cytosol] + Nitrate [cytosol] → H2O [cytosol] + 2 H+ [extracellular space] + Menaquinone 7 [cytosol] + Nitrite [cytosol]
   Genes: k141_2114_1 or k141_479_75